AGORA 1.03 Butyricimonas virosa DSM 23226: Aminosugar metabolism
Organism: Butyricimonas virosa DSM 23226
12 reactions and 20 genes.

1. Hexosaminidase (AHEXASE3), EC 3.2.1.52
   N,N-diacetylchitobiose + H2O <=> 2 N-acetyl-D-glucosamine  (cytosol)
   Genes: g.207074.CDS.2568 or g.207074.CDS.2785 or g.207074.CDS.2458

2. N-Acetyl-D-glucosamine amidohydrolase (ACGAMH)
   N-acetyl-D-glucosamine + H2O => acetate + D-Glucosamine  (cytosol)
   Genes: g.207074.CDS.1322

3. CDPglucose 4,6-hydro-lyase (CDPGHL)
   CDPglucose => CDP-4-dehydro-6-deoxy-D-glucose + H2O  (cytosol)
   Genes: g.207074.CDS.2486 or g.207074.CDS.2927

4. UDP-N-Acetylglucosamine Diphosphorylase (UAGDP), EC 2.7.7.23
   N-Acetyl-D-glucosamine 1-phosphate + H+ + UTP => Diphosphate + UDP-N-acetyl-alpha-D-glucosamine(2-)  (cytosol)
   Genes: unknown gene

5. UDP-N-acetylglucosamine 2-epimerase (UAG2E), EC 5.1.3.14
   UDP-N-acetyl-alpha-D-glucosamine(2-) <=> UDP-N-acetyl-D-mannosamine  (cytosol)
   Genes: g.207074.CDS.2674 or g.207074.CDS.3755 or g.207074.CDS.2140

6. beta-1,4-N-acetylmannosaminyltransferase (UACMAMAT)
   UDP-N-acetyl-D-mannosamine + Undecaprenyl diphospho N-acetyl-glucosamine <=> N-Acetyl-beta-D-mannosaminyl-1,4-N-acetyl-D- glucosaminyldiphosphoundecaprenol + H+ + UDP  (cytosol)
   Genes: g.207074.CDS.2034

7. UDP-N-acetyl-D-glucosamine 2-epimerase (Hydrolysis) (UAG2EMA), EC 3.2.1.183, 5.1.3.14, 5.1.3.7
   H2O + UDP-N-acetyl-alpha-D-glucosamine(2-) <=> N-acetyl-D-mannosamine + H+ + UDP  (cytosol)
   Genes: g.207074.CDS.2674 or g.207074.CDS.3755 or g.207074.CDS.2140

8. UDP-N-Acetylglucosamine 4-Epimerase (UAG4E), EC 5.1.3.2, 5.1.3.7
   UDP-N-acetyl-alpha-D-glucosamine(2-) <=> UDP-N-acetyl-D-galactosamine(2-)  (cytosol)
   Genes: g.207074.CDS.375 or g.207074.CDS.2424 or g.207074.CDS.2421 or g.207074.CDS.2409 or g.207074.CDS.2821 or g.207074.CDS.2154

9. UDP-N-acetylglucosamine acyltransferase (UAGAAT), EC 2.3.1.129
   (R)-3-Hydroxytetradecanoyl-[acyl-carrier protein] + UDP-N-acetyl-alpha-D-glucosamine(2-) <=> acyl carrier protein + UDP-3-O-(3-hydroxytetradecanoyl)-N-acetylglucosamine  (cytosol)
   Genes: g.207074.CDS.1212

10. UDP-N-acetylglucosamine 1-carboxyvinyltransferase (EC 2.5.1.7) (UAGCVT_r)
   Phosphoenolpyruvate + UDP-N-acetyl-alpha-D-glucosamine(2-) <=> phosphate + UDP-N-acetyl-3-O-(1-carboxyvinyl)-D-glucosamine  (cytosol)
   Genes: g.207074.CDS.3441

11. Glucosamine-6-Phosphate Deaminase (G6PDA), EC 3.5.99.6
   D-Glucosamine 6-phosphate + H2O => D-Fructose 6-phosphate + Ammonium  (cytosol)
   Genes: g.207074.CDS.3170

12. Glutamine-Fructose-6-Phosphate Transaminase (GF6PTA), EC 2.6.1.16
   D-Fructose 6-phosphate + L-glutamine => D-Glucosamine 6-phosphate + L-glutamate(1-)  (cytosol)
   Genes: g.207074.CDS.2529

Genes: g.207074.CDS.1322, g.207074.CDS.2568, g.207074.CDS.2785, g.207074.CDS.2458, g.207074.CDS.2486, g.207074.CDS.2927, g.207074.CDS.3170, g.207074.CDS.2529, g.207074.CDS.2034, g.207074.CDS.2674, g.207074.CDS.3755, g.207074.CDS.2140, g.207074.CDS.375, g.207074.CDS.2424, g.207074.CDS.2421, g.207074.CDS.2409, g.207074.CDS.2821, g.207074.CDS.2154, g.207074.CDS.1212, g.207074.CDS.3441